Ubiquinone and other terpenoid-quinone biosynthesis in Salmonella enterica subsp enterica serovar Dublin str UC16
Subsystem of AGORA2 Salmonella enterica subsp enterica serovar Dublin str UC16, a genome-scale metabolic model of Salmonella enterica subsp enterica serovar Dublin str UC16, version 2.01. It holds 24 reactions and 18 genes.

1. oxidoreductase (2OMMBOX), EC 1.14.13.-
   2-Octaprenyl-3-methyl-6-methoxy-1,4-benzoquinone + NADPH + O2 → H2O + NADP+ + 2-Octaprenyl-3-methyl-5-hydroxy-6-methoxy-1,4-benzoquinone  (cytosol)
   Genes: 1192688.3.2228_16.peg

2. 3-demethylubiquinone-9 3-o-methyltransferase (DMQMT2), EC 2.1.1.64
   S-Adenosyl-L-methionine + 2-Octaprenyl-3-methyl-5-hydroxy-6-methoxy-1,4-benzoquinone ⇌ S-Adenosyl-L-homocysteine + Ubiquinone-8  (cytosol)
   Genes: 1192688.3.3299_11.peg or 1192688.3.3299_11.peg

3. S-adenosylmethione:2-demthylmenaquinone methyltransferase (menaquinone 8) (AMMQT8r)
   2-Demethylmenaquinone 8 + S-Adenosyl-L-methionine ⇌ S-Adenosyl-L-homocysteine + H+ + Menaquinone 8  (cytosol)
   Genes: 1192688.3.2163.peg

4. S-adenosylmethione:2-demthylmenaquinole methyltransferase (menaquinone 8) (AMMQLT8), EC 2.1.1.163
   2-Demethylmenaquinol 8 + S-Adenosyl-L-methionine → S-Adenosyl-L-homocysteine + H+ + Menaquinol 8  (cytosol)

5. Chorismate pyruvate lyase (CHRPL), EC 4.1.3.40
   chorismate → 4-hydroxybenzoate + Pyruvate  (cytosol)
   Genes: 1192688.3.2766_1.peg

6. Hydroxybenzoate octaprenyltransferase (HBZOPT), EC 2.5.1.39
   4-hydroxybenzoate + all-trans-Octaprenyl diphosphate → 3-Octaprenyl-4-hydroxybenzoate + Diphosphate  (cytosol)
   Genes: 1192688.3.2767_4.peg

7. Octaprenyl-hydroxybenzoate decarboxylase (OPHBDC), EC 4.1.1.-
   3-Octaprenyl-4-hydroxybenzoate + H+ → 2-Octaprenylphenol + CO2  (cytosol)
   Genes: 1192688.3.2171_6.peg

8. R04987 (NOPHMO), EC 1.14.13.-
   2-Octaprenylphenol + H+ + NADPH + O2 → 2-Octaprenyl-6-hydroxyphenol + H2O + NADP+  (cytosol)
   Genes: 1192688.3.1813.peg

9. 2-octaprenyl-6-hydroxyphenol methylase (OHPHM), EC 2.1.1.222, 2.1.1.64
   2-Octaprenyl-6-hydroxyphenol + S-Adenosyl-L-methionine → 2-Octaprenyl-6-methoxyphenol + S-Adenosyl-L-homocysteine + H+  (cytosol)
   Genes: 1192688.3.3299_11.peg or 1192688.3.3299_11.peg

10. 2-octaprenyl-6-methoxyphenol hydroxylase (2OMPHH), EC 1.14.13.-
   2-Octaprenyl-6-methoxyphenol + O2 → 2-Octaprenyl-6-methoxy-1,4-benzoquinone + H2O  (cytosol)
   Genes: 1192688.3.1814.peg

11. 2-octaprenyl-6-methoxyphenol hydroxylase (anaerobic) (OMPHHX3), EC 1.14.13.-
   2-Octaprenyl-6-methoxyphenol + 2 ATP + 3 H2O + NAD+ → 2-Octaprenyl-6-methoxy-1,4-benzoquinol + 2 ADP + 3 H+ + NADH + 2 phosphate  (cytosol)

12. 2-Octaprenyl-6-methoxy-benzoquinol methylase (OMBZLM), EC 2.1.1.201
   2-Octaprenyl-6-methoxy-1,4-benzoquinol + S-Adenosyl-L-methionine → 2-Octaprenyl-3-methyl-6-methoxy- 1,4-benzoquinol + S-Adenosyl-L-homocysteine + H+  (cytosol)

13. 2-Octaprenyl-3-methyl-6-methoxy-1,4-benzoquinol hydroxylase (anaerobic) (OMMBLHX3), EC 1.14.13.-
   2-Octaprenyl-3-methyl-6-methoxy- 1,4-benzoquinol + 2 ATP + 3 H2O + NAD+ → 2-Octaprenyl-3-methyl-5-hydroxy-6-methoxy-1,4-benzoquinol + 2 ADP + 3 H+ + NADH + 2 phosphate  (cytosol)

14. 3-Dimethylubiquinonol 3-methyltransferase (DMQMT), EC 2.1.1.64
   2-Octaprenyl-3-methyl-5-hydroxy-6-methoxy-1,4-benzoquinol + S-Adenosyl-L-methionine → S-Adenosyl-L-homocysteine + H+ + Ubiquinol-8  (cytosol)

15. 2-Octaprenylphenol hydroxylase (anaerobic) (OPHHX3)
   2-Octaprenylphenol + 2 ATP + 3 H2O + NAD+ → 2-Octaprenyl-6-hydroxyphenol + 2 ADP + 3 H+ + NADH + 2 phosphate  (cytosol)

16. isochorismate synthase (ICHORS), EC 5.4.99.6
   chorismate ⇌ Isochorismate  (cytosol)
   Genes: 1192688.3.4856.peg

17. 2-succinyl-5-enolpyruvyl-6-hydroxy-3-cyclohexene-1-carboxylic-acid synthase (SEPHCHS), EC 2.2.1.9
   2-Oxoglutarate + H+ + Isochorismate → 2-Succinyl-5-enolpyruvyl-6-hydroxy-3-cyclohexene-1-carboxylate + CO2  (cytosol)
   Genes: 1192688.3.4855.peg

18. 2-succinyl-6-hydroxy-2,4-cyclohexadiene-1-carboxylate synthase (SHCHCS3), EC 4.2.99.20
   2-Succinyl-5-enolpyruvyl-6-hydroxy-3-cyclohexene-1-carboxylate → 2-Succinyl-6-hydroxy-2,4-cyclohexadiene-1-carboxylate + Pyruvate  (cytosol)
   Genes: 1192688.3.4854.peg

19. O-succinylbenzoate-CoA synthase (SUCBZS), EC 4.2.1.-
   2-Succinyl-6-hydroxy-2,4-cyclohexadiene-1-carboxylate → H2O + o-Succinylbenzoate  (cytosol)
   Genes: 1192688.3.4852.peg

20. o-succinylbenzoate-CoA ligase (SUCBZL), EC 6.2.1.26
   ATP + CoA + o-Succinylbenzoate → AMP + Diphosphate + O-Succinylbenzoyl-CoA  (cytosol)
   Genes: 1192688.3.4851.peg

21. 1,4-dihydroxy-2-naphthoyl-CoA synthase (DHNAS)
   H+ + O-Succinylbenzoyl-CoA → 1,4-Dihydroxy-2-naphthoyl-CoA + H2O  (cytosol)
   Genes: A670_RS22615 or A670_RS07685

22. 1,4-dihydroxy-2-naphthoyl-CoA hydrolase (NCOAH)
   1,4-Dihydroxy-2-naphthoyl-CoA + H2O → CoA + 1,4-Dihydroxy-2-naphthoate + H+  (cytosol)
   Genes: 1192688.3.2189.peg

23. 1,4-dihydroxy-2-naphthoate octaprenyltransferase (DHNAOT)
   1,4-Dihydroxy-2-naphthoate + all-trans-Octaprenyl diphosphate → 2-Demethylmenaquinone 8 + CO2 + H+ + Diphosphate  (cytosol)
   Genes: 1192688.3.2638.peg

24. naphthoate synthase (NPHS), EC 4.1.3.36
   O-Succinylbenzoyl-CoA → CoA + 1,4-Dihydroxy-2-naphthoate  (cytosol)
   Genes: 1192688.3.4853.peg